A KEGG organism pathway
Organism: Bifidobacterium longum subsp. longum JCM 1217 (Prokaryotes > Bacteria > Actinomycetota > Bifidobacterium)
Genes are placed on KEGG's reference pathway by orthology. The organism may not use every step.

Reaction sequence 1:
Step 1: Acetyl-CoA <=> Acetyl phosphate. Acetyl-CoA + Orthophosphate <=> CoA + Acetyl phosphate (R00230, EC 2.3.1.8). Catalysed by phosphate acetyltransferase: BLLJ_0644.
Step 2: Acetyl phosphate <=> Acetate. ATP + Acetate <=> ADP + Acetyl phosphate (R00315, EC 2.7.2.1). Catalysed by acetate kinase: BLLJ_0643.

Further reactions:
- Enzyme N6-(dihydrolipoyl)lysine <=> Enzyme N6-(lipoyl)lysine. Enzyme N6-(dihydrolipoyl)lysine + NAD+ <=> Enzyme N6-(lipoyl)lysine + NADH + H+ (R07618, EC 1.8.1.4). Catalysed by dihydrolipoyl dehydrogenase: BLLJ_0550.
- Phosphoenolpyruvate => Oxaloacetate. Orthophosphate + Oxaloacetate <=> H2O + Phosphoenolpyruvate + CO2 (R00345, EC 4.1.1.31). Catalysed by phosphoenolpyruvate carboxylase: BLLJ_0042.
- Phosphoenolpyruvate => Pyruvate. ATP + Pyruvate <=> ADP + Phosphoenolpyruvate (R00200, EC 2.7.1.40). Catalysed by pyruvate kinase: BLLJ_0633.
- Acetyl phosphate => Acetate. Acetyl phosphate + H2O <=> Acetate + Orthophosphate (R00317, EC 3.6.1.7). Catalysed by acylphosphatase: BLLJ_1304.
- Acetyl-CoA + Formate <=> Pyruvate. Acetyl-CoA + Formate <=> CoA + Pyruvate (R00212, EC 2.3.1.54). Catalysed by formate C-acetyltransferase: BLLJ_0668.
- Acetyl-CoA => Malonyl-CoA. ATP + Acetyl-CoA + HCO3- <=> ADP + Orthophosphate + Malonyl-CoA (R00742, EC 6.4.1.2). Catalysed by acetyl-CoA/propionyl-CoA/long-chain acyl-CoA carboxylase, biotin carboxylase, biotin carboxyl carrier protein: BLLJ_1732.
- Acetyl-CoA => alpha-Isopropylmalate. alpha-Isopropylmalate + CoA <=> Acetyl-CoA + 3-Methyl-2-oxobutanoic acid + H2O (R01213, EC 2.3.3.13). Catalysed by 2-isopropylmalate synthase: BLLJ_0149.
- Phosphoenolpyruvate => Pyruvate. Nucleoside triphosphate + Pyruvate <=> NDP + Phosphoenolpyruvate (R02320, EC 2.7.1.40). Catalysed by pyruvate kinase: BLLJ_0633.
- (S)-Lactate <=> Pyruvate. (S)-Lactate + NAD+ <=> Pyruvate + NADH + H+ (R00703, EC 1.1.1.27). Catalysed by L-lactate dehydrogenase: BLLJ_1101, BLLJ_1290.
- Acetaldehyde <=> Acetyl-CoA. Acetaldehyde + CoA + NAD+ <=> Acetyl-CoA + NADH + H+ (R00228, EC 1.2.1.10). Catalysed by acetaldehyde dehydrogenase / alcohol dehydrogenase: BLLJ_1684.
- Acetaldehyde <=> Acetate. Acetaldehyde + NAD+ + H2O <=> Acetate + NADH + H+ (R00710, EC 1.2.1.3). Catalysed by aldehyde dehydrogenase (NAD+): BLLJ_0488.
- Ethanol <=> Acetaldehyde. Ethanol + NAD+ <=> Acetaldehyde + NADH + H+ (R00754, EC 1.1.1.1). Catalysed by acetaldehyde dehydrogenase / alcohol dehydrogenase: BLLJ_1684; alcohol dehydrogenase, propanol-preferring: BLLJ_0809.
- (R)-S-Lactoylglutathione <=> Methylglyoxal. (R)-S-Lactoylglutathione <=> Glutathione + Methylglyoxal (R02530, EC 4.4.1.5). Catalysed by lactoylglutathione lyase: BLLJ_1265.

Name of this pathway: Pyruvate metabolism - Bifidobacterium longum subsp. longum JCM 1217
KEGG pathway blm00620
Class: Metabolism > Carbohydrate metabolism

Modules complete in this genome:
- Phosphate acetyltransferase-acetate kinase pathway, acetyl-CoA => acetate (M00579)
